Unassigned in Escherichia coli P0305260 6
Subsystem of AGORA2 Escherichia coli P0305260 6, a genome-scale metabolic model of Escherichia coli P0305260 6, version 2.01. It holds 5 reactions and 3 genes.

1. Propanoate:CoA ligase (AMP-forming) irreversible (r0318i)
   ATP + H+ + Propionate => Propinol adenylate + Diphosphate  (cytosol)
   Genes: ECP03052606_RS21780

2. Propinol Adenylate:Coa Ligase (AMP-Forming) Ec:6.2.1.17 Ec:6.2.1.1 (r0220)
   Propinol adenylate + CoA <=> AMP + H+ + Propanoyl-CoA  (cytosol)
   Genes: ECP03052606_RS21780

3. ATP:(R)-Glycerate 3-Phosphotransferase Ec:2.7.1.31 (r0339)
   ATP + D-glycerate => 3-Phospho-D-glycerate + ADP + H+  (cytosol)
   Genes: ECP03052606_RS02860

4. Isocitrate:NADP+ Oxidoreductase (Decarboxylating) Ec:1.1.1.42 (r0422)
   Isocitrate + NADP+ <=> oxalatosuccinate(3-) + H+ + NADPH  (cytosol)
   Genes: ECP03052606_RS06270

5. Oxalosuccinate:NADP+ Oxidoreductase (Decarboxylating) Ec:1.1.1.42 (r0082)
   oxalatosuccinate(3-) + H+ => 2-Oxoglutarate + CO2  (cytosol)
   Genes: ECP03052606_RS06270